# Biosynthesis of amino acids - Novilysobacter luteus
KEGG pathway llz01230
Organism: Novilysobacter luteus (Prokaryotes > Bacteria > other Gammaproteobacteria > Novilysobacter)
Projected from a reference pathway through KEGG orthologs, so not all of it need apply to this organism.
Class: Pathway map

This map presents a modular architecture of the biosynthesis pathways of twenty amino acids, which may be viewed as consisting of the core part and its extensions. The core part is the KEGG module for conversion of three-carbon compounds from glyceraldehyde-3P to pyruvate, together with the pathways around serine and glycine. This KEGG module is the most conserved one in the KEGG MODULE database and is found in almost all the completely sequenced genomes. The extensions are the pathways containing the reaction modules RM001, RM033, RM032, and RM002 for biosynthesis of branched-chain amino acids (left) and basic amino acids (bottom), and the pathways for biosynthesis of histidine and aromatic amino acids (top right). It is interesting to note that the so-called essential amino acids that cannot be synthesized in human and other organisms generally appear in these extensions. Furthermore, the bottom extension of basic amino acids appears to be most divergent containing multiple pathways for lysine biosynthesis and multiple gene sets for arginine biosynthesis.

## Lysine biosynthesis, succinyl-DAP pathway, aspartate => lysine (module M00016, complete in this genome)
Step 1: L-Aspartate => 4-Phospho-L-aspartate. ATP + L-Aspartate <=> ADP + 4-Phospho-L-aspartate (R00480, EC 2.7.2.4). Catalysed by bifunctional diaminopimelate decarboxylase / aspartate kinase: lysA (LYB30171_00858).
Step 2: 4-Phospho-L-aspartate => L-Aspartate 4-semialdehyde. L-Aspartate 4-semialdehyde + Orthophosphate + NADP+ <=> 4-Phospho-L-aspartate + NADPH + H+ (R02291, EC 1.2.1.11). Catalysed by aspartate-semialdehyde dehydrogenase: asd2 (LYB30171_01578).
Step 3: L-Aspartate 4-semialdehyde => (2S,4S)-4-Hydroxy-2,3,4,5-tetrahydrodipicolinate. L-Aspartate 4-semialdehyde + Pyruvate <=> (2S,4S)-4-Hydroxy-2,3,4,5-tetrahydrodipicolinate + H2O (R10147, EC 4.3.3.7). Catalysed by 4-hydroxy-tetrahydrodipicolinate synthase: dapA (LYB30171_01615).
Step 4: (2S,4S)-4-Hydroxy-2,3,4,5-tetrahydrodipicolinate => 2,3,4,5-Tetrahydrodipicolinate. 2,3,4,5-Tetrahydrodipicolinate + NAD+ + H2O <=> (2S,4S)-4-Hydroxy-2,3,4,5-tetrahydrodipicolinate + NADH + H+ (R04198, EC 1.17.1.8). Catalysed by 4-hydroxy-tetrahydrodipicolinate reductase: dapB (LYB30171_01423). Alternatively: 2,3,4,5-Tetrahydrodipicolinate + NADP+ + H2O <=> (2S,4S)-4-Hydroxy-2,3,4,5-tetrahydrodipicolinate + NADPH + H+ (R04199, EC 1.17.1.8). Catalysed by 4-hydroxy-tetrahydrodipicolinate reductase: dapB.
Step 5: 2,3,4,5-Tetrahydrodipicolinate => N-Succinyl-2-L-amino-6-oxoheptanedioate. Succinyl-CoA + 2,3,4,5-Tetrahydrodipicolinate + H2O <=> CoA + N-Succinyl-2-L-amino-6-oxoheptanedioate (R04365, EC 2.3.1.117). Catalysed by 2,3,4,5-tetrahydropyridine-2,6-dicarboxylate N-succinyltransferase: dapD (LYB30171_01728).
Step 6: N-Succinyl-2-L-amino-6-oxoheptanedioate => N-Succinyl-LL-2,6-diaminoheptanedioate. N-Succinyl-LL-2,6-diaminoheptanedioate + 2-Oxoglutarate <=> N-Succinyl-2-L-amino-6-oxoheptanedioate + L-Glutamate (R04475, EC 2.6.1.17). Catalysed by acetylornithine/N-succinyldiaminopimelate aminotransferase: argD_1 (LYB30171_00567).
Step 7: N-Succinyl-LL-2,6-diaminoheptanedioate => LL-2,6-Diaminoheptanedioate. N-Succinyl-LL-2,6-diaminoheptanedioate + H2O <=> Succinate + LL-2,6-Diaminoheptanedioate (R02734, EC 3.5.1.18). Catalysed by succinyl-diaminopimelate desuccinylase: dapE (LYB30171_01726).
Step 8: LL-2,6-Diaminoheptanedioate <=> meso-2,6-Diaminoheptanedioate (R02735, EC 5.1.1.7). Catalysed by diaminopimelate epimerase: dcsC (LYB30171_02422).
Step 9: meso-2,6-Diaminoheptanedioate => L-Lysine. meso-2,6-Diaminoheptanedioate <=> L-Lysine + CO2 (R00451, EC 4.1.1.20). Catalysed by bifunctional diaminopimelate decarboxylase / aspartate kinase: lysA.

## Histidine biosynthesis, PRPP => histidine (module M00026, complete in this genome)
Step 1: 5-Phospho-alpha-D-ribose 1-diphosphate => 1-(5-Phospho-D-ribosyl)-ATP. 1-(5-Phospho-D-ribosyl)-ATP + Diphosphate <=> ATP + 5-Phospho-alpha-D-ribose 1-diphosphate (R01071, EC 2.4.2.17). Catalysed by ATP phosphoribosyltransferase: hisG (LYB30171_01630).
Step 2: 1-(5-Phospho-D-ribosyl)-ATP => Phosphoribosyl-AMP. 1-(5-Phospho-D-ribosyl)-ATP + H2O <=> Phosphoribosyl-AMP + Diphosphate (R04035, EC 3.6.1.31). Catalysed by phosphoribosyl-AMP cyclohydrolase / phosphoribosyl-ATP pyrophosphohydrolase: hisI (LYB30171_01623).
Step 3: Phosphoribosyl-AMP => 5-(5-Phospho-D-ribosylaminoformimino)-1-(5-phosphoribosyl)-imidazole-4-carboxamide. Phosphoribosyl-AMP + H2O <=> 5-(5-Phospho-D-ribosylaminoformimino)-1-(5-phosphoribosyl)-imidazole-4-carboxamide (R04037, EC 3.5.4.19). Catalysed by phosphoribosyl-AMP cyclohydrolase / phosphoribosyl-ATP pyrophosphohydrolase: hisI.
Step 4: 5-(5-Phospho-D-ribosylaminoformimino)-1-(5-phosphoribosyl)-imidazole-4-carboxamide <=> N-(5'-Phospho-D-1'-ribulosylformimino)-5-amino-1-(5''-phospho-D-ribosyl)-4-imidazolecarboxamide (R04640, EC 5.3.1.16). Catalysed by phosphoribosylformimino-5-aminoimidazole carboxamide ribotide isomerase: hisA (LYB30171_01625).
Step 5: N-(5'-Phospho-D-1'-ribulosylformimino)-5-amino-1-(5''-phospho-D-ribosyl)-4-imidazolecarboxamide => D-erythro-1-(Imidazol-4-yl)glycerol 3-phosphate. N-(5'-Phospho-D-1'-ribulosylformimino)-5-amino-1-(5''-phospho-D-ribosyl)-4-imidazolecarboxamide + L-Glutamine <=> D-erythro-1-(Imidazol-4-yl)glycerol 3-phosphate + 1-(5'-Phosphoribosyl)-5-amino-4-imidazolecarboxamide + L-Glutamate (R04558, EC 4.3.2.10). Catalysed by imidazole glycerol-phosphate synthase subunit HisF: hisF (LYB30171_01624); imidazole glycerol-phosphate synthase subunit HisH: hisH (LYB30171_01626).
Step 6: D-erythro-1-(Imidazol-4-yl)glycerol 3-phosphate => 3-(Imidazol-4-yl)-2-oxopropyl phosphate. D-erythro-1-(Imidazol-4-yl)glycerol 3-phosphate <=> 3-(Imidazol-4-yl)-2-oxopropyl phosphate + H2O (R03457, EC 4.2.1.19). Catalysed by imidazoleglycerol-phosphate dehydratase / histidinol-phosphatase: hisB (LYB30171_01627).
Step 7: 3-(Imidazol-4-yl)-2-oxopropyl phosphate => L-Histidinol phosphate. L-Histidinol phosphate + 2-Oxoglutarate <=> 3-(Imidazol-4-yl)-2-oxopropyl phosphate + L-Glutamate (R03243, EC 2.6.1.9). Catalysed by histidinol-phosphate aminotransferase: hisC (LYB30171_01628).
Step 8: L-Histidinol phosphate => L-Histidinol. L-Histidinol phosphate + H2O <=> L-Histidinol + Orthophosphate (R03013, EC 3.1.3.15). Catalysed by imidazoleglycerol-phosphate dehydratase / histidinol-phosphatase: hisB.
Step 9: L-Histidinol => L-Histidinal. L-Histidinol + NAD+ <=> L-Histidinal + NADH + H+ (R03012, EC 1.1.1.23). Catalysed by histidinol dehydrogenase: hisD (LYB30171_01629).
Step 10: L-Histidinal => L-Histidine. L-Histidinal + H2O + NAD+ <=> L-Histidine + NADH + H+ (R01163, EC 1.1.1.23). Catalysed by histidinol dehydrogenase: hisD.

## Arginine biosynthesis, glutamate => acetylcitrulline => arginine (module M00845, complete in this genome)
Step 1: L-Glutamate => N-Acetyl-L-glutamate. Acetyl-CoA + L-Glutamate <=> CoA + N-Acetyl-L-glutamate (R00259, EC 2.3.1.1). Catalysed by bifunctional N-acetylglutamate synthase/kinase: argB (LYB30171_01057).
Step 2: N-Acetyl-L-glutamate => N-Acetyl-L-glutamate 5-phosphate. ATP + N-Acetyl-L-glutamate <=> ADP + N-Acetyl-L-glutamate 5-phosphate (R02649, EC 2.7.2.8). Catalysed by bifunctional N-acetylglutamate synthase/kinase: argB.
Step 3: N-Acetyl-L-glutamate 5-phosphate => N-Acetyl-L-glutamate 5-semialdehyde. N-Acetyl-L-glutamate 5-semialdehyde + Orthophosphate + NADP+ <=> N-Acetyl-L-glutamate 5-phosphate + NADPH + H+ (R03443, EC 1.2.1.38). Catalysed by N-acetyl-gamma-glutamyl-phosphate reductase: argC (LYB30171_01059).
Step 4: N-Acetyl-L-glutamate 5-semialdehyde => N-Acetylornithine. N-Acetylornithine + 2-Oxoglutarate <=> N-Acetyl-L-glutamate 5-semialdehyde + L-Glutamate (R02283, EC 2.6.1.11). Catalysed by acetylornithine/N-succinyldiaminopimelate aminotransferase: argD_1.
Step 5: N-Acetylornithine + Carbamoyl phosphate => N-Acetyl-L-citrulline. Carbamoyl phosphate + N-Acetylornithine <=> Orthophosphate + N-Acetyl-L-citrulline (R07245, EC 2.1.3.9). Catalysed by N-acetylornithine carbamoyltransferase: argF' (LYB30171_01054).
Step 6: N-Acetyl-L-citrulline => L-Citrulline. N-Acetyl-L-citrulline + H2O <=> Acetate + L-Citrulline (R09107, EC 3.5.1.16). Catalysed by acetylornithine deacetylase: argE' (LYB30171_01056).
Step 7: L-Citrulline + L-Aspartate => N-(L-Arginino)succinate. ATP + L-Citrulline + L-Aspartate <=> AMP + Diphosphate + N-(L-Arginino)succinate (R01954, EC 6.3.4.5). Catalysed by argininosuccinate synthase: argG (LYB30171_01055).
Step 8: N-(L-Arginino)succinate => L-Arginine + Fumarate. N-(L-Arginino)succinate <=> Fumarate + L-Arginine (R01086, EC 4.3.2.1). Catalysed by argininosuccinate lyase: argH (LYB30171_01060).

## Shikimate pathway, phosphoenolpyruvate + erythrose-4P => chorismate (module M00022, complete in this genome)
Step 1: Phosphoenolpyruvate + D-Erythrose 4-phosphate => 2-Dehydro-3-deoxy-D-arabino-heptonate 7-phosphate. Phosphoenolpyruvate + D-Erythrose 4-phosphate + H2O <=> 2-Dehydro-3-deoxy-D-arabino-heptonate 7-phosphate + Orthophosphate (R01826, EC 2.5.1.54). Catalysed by 3-deoxy-7-phosphoheptulonate synthase: aroH (LYB30171_02041).
Step 2: 2-Dehydro-3-deoxy-D-arabino-heptonate 7-phosphate => 3-Dehydroquinate. 2-Dehydro-3-deoxy-D-arabino-heptonate 7-phosphate <=> 3-Dehydroquinate + Orthophosphate (R03083, EC 4.2.3.4). Catalysed by 3-dehydroquinate synthase: aroB (LYB30171_00773).
Step 3: 3-Dehydroquinate => 3-Dehydroshikimate. 3-Dehydroquinate <=> 3-Dehydroshikimate + H2O (R03084, EC 4.2.1.10). Catalysed by 3-dehydroquinate dehydratase II: aroQ1 (LYB30171_00520).
Step 4: 3-Dehydroshikimate => Shikimate. Shikimate + NADP+ <=> 3-Dehydroshikimate + NADPH + H+ (R02413, EC 1.1.1.25). Catalysed by shikimate dehydrogenase: aroE (LYB30171_00202).
Step 5: Shikimate => Shikimate 3-phosphate. ATP + Shikimate <=> ADP + Shikimate 3-phosphate (R02412, EC 2.7.1.71). Catalysed by shikimate kinase: aroK (LYB30171_00774).
Step 6: Shikimate 3-phosphate => 5-O-(1-Carboxyvinyl)-3-phosphoshikimate. Phosphoenolpyruvate + Shikimate 3-phosphate <=> Orthophosphate + 5-O-(1-Carboxyvinyl)-3-phosphoshikimate (R03460, EC 2.5.1.19). Catalysed by 3-phosphoshikimate 1-carboxyvinyltransferase: aroA (LYB30171_01295).
Step 7: 5-O-(1-Carboxyvinyl)-3-phosphoshikimate => Chorismate. 5-O-(1-Carboxyvinyl)-3-phosphoshikimate <=> Chorismate + Orthophosphate (R01714, EC 4.2.3.5). Catalysed by chorismate synthase: aroC (LYB30171_01579).

## Tryptophan biosynthesis, chorismate => tryptophan (module M00023, complete in this genome)
Step 1: Chorismate => Anthranilate. Chorismate + Ammonia <=> Anthranilate + Pyruvate + H2O (R00985, EC 4.1.3.27). Catalysed by anthranilate synthase component I: trpE (LYB30171_02336); anthranilate synthase component II: trpG (LYB30171_02335). Alternatively: Chorismate + L-Glutamine <=> Anthranilate + Pyruvate + L-Glutamate (R00986, EC 4.1.3.27). Catalysed by anthranilate synthase component I: trpE; anthranilate synthase component II: trpG.
Step 2: Anthranilate => N-(5-Phospho-D-ribosyl)anthranilate. N-(5-Phospho-D-ribosyl)anthranilate + Diphosphate <=> Anthranilate + 5-Phospho-alpha-D-ribose 1-diphosphate (R01073, EC 2.4.2.18). Catalysed by anthranilate phosphoribosyltransferase: trpD (LYB30171_02334).
Step 3: N-(5-Phospho-D-ribosyl)anthranilate <=> 1-(2-Carboxyphenylamino)-1-deoxy-D-ribulose 5-phosphate (R03509, EC 5.3.1.24). Catalysed by phosphoribosylanthranilate isomerase: trpF (LYB30171_01575).
Step 4: 1-(2-Carboxyphenylamino)-1-deoxy-D-ribulose 5-phosphate => Indoleglycerol phosphate. 1-(2-Carboxyphenylamino)-1-deoxy-D-ribulose 5-phosphate <=> Indoleglycerol phosphate + CO2 + H2O (R03508, EC 4.1.1.48). Catalysed by indole-3-glycerol phosphate synthase: trpC (LYB30171_02333).
Step 5: Indoleglycerol phosphate => L-Tryptophan. L-Serine + Indoleglycerol phosphate <=> L-Tryptophan + D-Glyceraldehyde 3-phosphate + H2O (R02722, EC 4.2.1.20). Catalysed by tryptophan synthase alpha chain: trpA (LYB30171_01573); tryptophan synthase beta chain: trpB (LYB30171_01574).

## Glycolysis, core module involving three-carbon compounds (module M00002, complete in this genome)
Step 1: Glycerone phosphate <=> D-Glyceraldehyde 3-phosphate. D-Glyceraldehyde 3-phosphate <=> Glycerone phosphate (R01015, EC 5.3.1.1). Catalysed by triosephosphate isomerase (TIM): tpiA (LYB30171_01568).
Step 2: D-Glyceraldehyde 3-phosphate <=> 3-Phospho-D-glyceroyl phosphate. D-Glyceraldehyde 3-phosphate + Orthophosphate + NAD+ <=> 3-Phospho-D-glyceroyl phosphate + NADH + H+ (R01061, EC 1.2.1.12). Catalysed by glyceraldehyde 3-phosphate dehydrogenase (phosphorylating): gapA (LYB30171_00622).
Step 3: 3-Phospho-D-glyceroyl phosphate <=> 3-Phospho-D-glycerate. ATP + 3-Phospho-D-glycerate <=> ADP + 3-Phospho-D-glyceroyl phosphate (R01512, EC 2.7.2.3). Catalysed by phosphoglycerate kinase: pgk (LYB30171_00626).
Step 4: 3-Phospho-D-glycerate <=> 2-Phospho-D-glycerate. 2-Phospho-D-glycerate <=> 3-Phospho-D-glycerate (R01518, EC 5.4.2.12). Catalysed by 2,3-bisphosphoglycerate-independent phosphoglycerate mutase: gpmI (LYB30171_02457).
Step 5: 2-Phospho-D-glycerate <=> Phosphoenolpyruvate. 2-Phospho-D-glycerate <=> Phosphoenolpyruvate + H2O (R00658, EC 4.2.1.11). Catalysed by enolase 1/2/3: eno (LYB30171_01948).
Step 6: Phosphoenolpyruvate => Pyruvate. ATP + Pyruvate <=> ADP + Phosphoenolpyruvate (R00200, EC 2.7.1.40). Catalysed by pyruvate kinase: pykA (LYB30171_00628).

## Citrate cycle, first carbon oxidation, oxaloacetate => 2-oxoglutarate (module M00010, complete in this genome)
Step 1: Oxaloacetate + Acetyl-CoA => Citrate. Citrate + CoA <=> Acetyl-CoA + H2O + Oxaloacetate (R00351, EC 2.3.3.1, 2.3.3.5). Catalysed by citrate synthase: gltA (LYB30171_00600); 2-methylcitrate synthase: prpC_2 (LYB30171_02035).
Step 2: Citrate => Isocitrate. Citrate <=> cis-Aconitate + H2O (R01325, EC 4.2.1.3). Catalysed by aconitate hydratase: acn (LYB30171_01410). Then: Isocitrate <=> cis-Aconitate + H2O (R01900, EC 4.2.1.3). Catalysed by aconitate hydratase: acn. Alternatively: Citrate <=> Isocitrate (R01324, EC 4.2.1.3). Catalysed by aconitate hydratase: acn.
Step 3: Isocitrate => 2-Oxoglutarate. Isocitrate + NADP+ <=> Oxalosuccinate + NADPH + H+ (R01899, EC 1.1.1.42). Catalysed by isocitrate dehydrogenase: icd_1 (LYB30171_00072). Then: Oxalosuccinate <=> 2-Oxoglutarate + CO2 (R00268, EC 1.1.1.42). Catalysed by isocitrate dehydrogenase: icd_1. Alternatively: Isocitrate + NADP+ <=> 2-Oxoglutarate + CO2 + NADPH + H+ (R00267, EC 1.1.1.42). Catalysed by isocitrate dehydrogenase: icd_1. Alternatively: Isocitrate + NAD+ <=> 2-Oxoglutarate + CO2 + NADH + H+ (R00709, EC 1.1.1.41). Catalysed by isocitrate dehydrogenase (NAD+): icd_2 (LYB30171_01828).

## Proline biosynthesis, glutamate => proline (module M00015, complete in this genome)
Step 1: L-Glutamate => L-Glutamyl 5-phosphate. ATP + L-Glutamate <=> ADP + L-Glutamyl 5-phosphate (R00239, EC 2.7.2.11). Catalysed by glutamate 5-kinase: proB (LYB30171_01061).
Step 2: L-Glutamyl 5-phosphate => L-Glutamate 5-semialdehyde. L-Glutamate 5-semialdehyde + Orthophosphate + NADP+ <=> L-Glutamyl 5-phosphate + NADPH + H+ (R03313, EC 1.2.1.41). Catalysed by glutamate-5-semialdehyde dehydrogenase: proA (LYB30171_01062).
Step 3: L-Glutamate 5-semialdehyde => (S)-1-Pyrroline-5-carboxylate. L-Glutamate 5-semialdehyde <=> (S)-1-Pyrroline-5-carboxylate + H2O (R03314). Non-enzymatic.
Step 4: (S)-1-Pyrroline-5-carboxylate => L-Proline. L-Proline + NADP+ <=> (S)-1-Pyrroline-5-carboxylate + NADPH + H+ (R01251, EC 1.5.1.2). Catalysed by pyrroline-5-carboxylate reductase: proC (LYB30171_00781).

## Cysteine biosynthesis, homocysteine + serine => cysteine (module M00338, complete in this genome)
Step 1: L-Serine + L-Homocysteine => L-Cystathionine. L-Serine + L-Homocysteine <=> L-Cystathionine + H2O (R01290, EC 4.2.1.22). Catalysed by cystathionine beta-synthase: cbs (LYB30171_02318).
Step 2: L-Cystathionine => L-Cysteine. L-Cystathionine + H2O <=> L-Cysteine + Ammonia + 2-Oxobutanoate (R01001, EC 4.4.1.1). Catalysed by cystathionine gamma-lyase: metC (LYB30171_02317).

## Methionine biosynthesis, aspartate => homoserine => methionine (module M00017, partly present)
Step 1: L-Aspartate => 4-Phospho-L-aspartate. Reaction R00480 (lysA), as in step 1 of module M00016.
Step 2: 4-Phospho-L-aspartate => L-Aspartate 4-semialdehyde. Reaction R02291 (asd2), as in step 2 of module M00016.
Step 3: L-Aspartate 4-semialdehyde => L-Homoserine. L-Homoserine + NAD+ <=> L-Aspartate 4-semialdehyde + NADH + H+ (R01773, EC 1.1.1.3). Catalysed by homoserine dehydrogenase: metL (LYB30171_00763). Alternatively: L-Homoserine + NADP+ <=> L-Aspartate 4-semialdehyde + NADPH + H+ (R01775, EC 1.1.1.3). Catalysed by homoserine dehydrogenase: metL.
Step 4: L-Homoserine => O-Succinyl-L-homoserine. Succinyl-CoA + L-Homoserine <=> CoA + O-Succinyl-L-homoserine (R01777, EC 2.3.1.46). Catalysed by homoserine O-acetyltransferase/O-succinyltransferase: metXS (LYB30171_00761), LYB30171_01528.
Step 5: O-Succinyl-L-homoserine => L-Cystathionine. O-Succinyl-L-homoserine + L-Cysteine <=> L-Cystathionine + Succinate (R03260, EC 2.5.1.48). Catalysed by cystathionine gamma-synthase: metB (LYB30171_00762).
Step 6: From the product of step 3: L-Homoserine => O-Phospho-L-homoserine. ATP + L-Homoserine <=> ADP + O-Phospho-L-homoserine (R01771, EC 2.7.1.39). Catalysed by homoserine kinase: thrB (LYB30171_00547).
Step 7: O-Phospho-L-homoserine => L-Cystathionine. Reaction R13363. No gene is listed for this step.
Step 8: L-Cystathionine => L-Homocysteine. Reaction R01286. No gene is listed for this step.
Step 9: L-Homocysteine => L-Methionine. 5-Methyltetrahydrofolate + L-Homocysteine <=> Tetrahydrofolate + L-Methionine (R00946, EC 2.1.1.13). Catalysed by 5-methyltetrahydrofolate--homocysteine methyltransferase: metH_1 (LYB30171_01474), metH_2 (LYB30171_01475).

## Pentose phosphate pathway, non-oxidative phase, fructose-6P => ribose-5P (module M00007, partly present)
Step 1: D-Fructose 6-phosphate + D-Glyceraldehyde 3-phosphate <=> D-Erythrose 4-phosphate + D-Xylulose 5-phosphate (R01067, EC 2.2.1.1). Catalysed by transketolase: tktA (LYB30171_00615).
Step 2: D-Erythrose 4-phosphate + D-Fructose 6-phosphate <=> Sedoheptulose 7-phosphate + D-Glyceraldehyde 3-phosphate. Reaction R08575. No gene is listed for this step.
Step 3: Sedoheptulose 7-phosphate + D-Glyceraldehyde 3-phosphate <=> D-Ribose 5-phosphate + D-Xylulose 5-phosphate (R01641, EC 2.2.1.1). Catalysed by transketolase: tktA.
Step 4: D-Xylulose 5-phosphate <=> D-Ribulose 5-phosphate. D-Ribulose 5-phosphate <=> D-Xylulose 5-phosphate (R01529, EC 5.1.3.1). Catalysed by ribulose-phosphate 3-epimerase: rpe (LYB30171_02338).
Step 5: D-Ribulose 5-phosphate <=> D-Ribose 5-phosphate. D-Ribose 5-phosphate <=> D-Ribulose 5-phosphate (R01056, EC 5.3.1.6). Catalysed by ribose 5-phosphate isomerase A: rpiA (LYB30171_00576).

## Serine biosynthesis, glycerate-3P => serine (module M00020, partly present)
Step 1: 3-Phospho-D-glycerate <=> 3-Phosphonooxypyruvate. 3-Phospho-D-glycerate + NAD+ <=> 3-Phosphonooxypyruvate + NADH + H+ (R01513, EC 1.1.1.95). Catalysed by D-3-phosphoglycerate dehydrogenase / 2-oxoglutarate reductase: serA (LYB30171_02018).
Step 2: 3-Phosphonooxypyruvate <=> O-Phospho-L-serine. O-Phospho-L-serine + 2-Oxoglutarate <=> 3-Phosphonooxypyruvate + L-Glutamate (R04173, EC 2.6.1.52). Catalysed by phosphoserine aminotransferase: serC (LYB30171_01294).
Step 3: O-Phospho-L-serine => L-Serine. Reaction R00582. No gene is listed for this step.

## Further reactions
3-Methyl-2-oxobutanoic acid <=> L-Valine. L-Valine + 2-Oxoglutarate <=> 3-Methyl-2-oxobutanoic acid + L-Glutamate (R01214, EC 2.6.1.42). Catalysed by branched-chain amino acid aminotransferase: ilvE (LYB30171_00716).
(S)-3-Methyl-2-oxopentanoic acid <=> L-Isoleucine. L-Isoleucine + 2-Oxoglutarate <=> (S)-3-Methyl-2-oxopentanoic acid + L-Glutamate (R02199, EC 2.6.1.42). Catalysed by branched-chain amino acid aminotransferase: ilvE.
L-Threonine => 2-Oxobutanoate. L-Threonine <=> 2-Oxobutanoate + Ammonia (R00996, EC 4.3.1.19). Catalysed by threonine dehydratase: thadh (LYB30171_00101).
L-Methionine => S-Adenosyl-L-methionine. Orthophosphate + Diphosphate + S-Adenosyl-L-methionine <=> ATP + L-Methionine + H2O (R00177, EC 2.5.1.6). Catalysed by S-adenosylmethionine synthetase: metK (LYB30171_00722).
N-Acetylornithine => L-Ornithine. N-Acetylornithine + H2O <=> Acetate + L-Ornithine (R00669, EC 3.5.1.16). Catalysed by acetylornithine deacetylase: argE'.
L-Arginine => L-Ornithine + Urea. L-Arginine + H2O <=> L-Ornithine + Urea (R00551, EC 3.5.3.1). Catalysed by arginase: rocF (LYB30171_02360).
D-Fructose 6-phosphate <=> D-Fructose 1,6-bisphosphate. ATP + D-Fructose 6-phosphate <=> ADP + D-Fructose 1,6-bisphosphate (R00756, EC 2.7.1.11). Catalysed by ATP-dependent phosphofructokinase / diphosphate-dependent phosphofructokinase: pfp (LYB30171_00558).
D-Fructose 1,6-bisphosphate <=> D-Glyceraldehyde 3-phosphate. D-Fructose 1,6-bisphosphate <=> Glycerone phosphate + D-Glyceraldehyde 3-phosphate (R01068, EC 4.1.2.13). Catalysed by fructose-bisphosphate aldolase, class I: fda (LYB30171_00630).
Phenylpyruvate => L-Phenylalanine. L-Phenylalanine + 2-Oxoglutarate <=> Phenylpyruvate + L-Glutamate (R00694, EC 2.6.1.1, 2.6.1.9). Catalysed by aspartate aminotransferase: LYB30171_02038; histidinol-phosphate aminotransferase: hisC.
3-(4-Hydroxyphenyl)pyruvate => L-Tyrosine. L-Tyrosine + 2-Oxoglutarate <=> 3-(4-Hydroxyphenyl)pyruvate + L-Glutamate (R00734, EC 2.6.1.1, 2.6.1.9). Catalysed by aspartate aminotransferase: LYB30171_02038; histidinol-phosphate aminotransferase: hisC.
O-Acetyl-L-serine + Hydrogen sulfide => L-Cysteine. O-Acetyl-L-serine + Hydrogen sulfide <=> L-Cysteine + Acetate (R00897, EC 2.5.1.47). Catalysed by cysteine synthase: dcsD (LYB30171_00631), cysK (LYB30171_01985).
D-Ribose 5-phosphate => 5-Phospho-alpha-D-ribose 1-diphosphate. ATP + D-Ribose 5-phosphate <=> AMP + 5-Phospho-alpha-D-ribose 1-diphosphate (R01049, EC 2.7.6.1). Catalysed by ribose-phosphate pyrophosphokinase: prs (LYB30171_02090).
L-Aspartate <=> Oxaloacetate. L-Aspartate + 2-Oxoglutarate <=> Oxaloacetate + L-Glutamate (R00355, EC 2.6.1.1). Catalysed by aspartate aminotransferase: LYB30171_02038.
L-Aspartate => L-Asparagine. ATP + L-Aspartate + L-Glutamine + H2O <=> AMP + Diphosphate + L-Asparagine + L-Glutamate (R00578, EC 6.3.5.4). Catalysed by asparagine synthase (glutamine-hydrolysing): asnB_1 (LYB30171_01652), asnB_2 (LYB30171_01724).
L-Glutamate => L-Glutamine. ATP + L-Glutamate + Ammonia <=> ADP + Orthophosphate + L-Glutamine (R00253, EC 6.3.1.2). Catalysed by glutamine synthetase: LYB30171_02553.
Glycine <=> L-Serine. 5,10-Methylenetetrahydrofolate + Glycine + H2O <=> Tetrahydrofolate + L-Serine (R00945, EC 2.1.2.1). Catalysed by glycine hydroxymethyltransferase: glyA (LYB30171_02256).
L-Serine => Pyruvate. L-Serine <=> Pyruvate + Ammonia (R00220, EC 4.3.1.17, 4.3.1.19). Catalysed by L-serine dehydratase: sdaA (LYB30171_00764); threonine dehydratase: thadh.
L-Ornithine => L-Proline. L-Ornithine <=> L-Proline + Ammonia (R00671, EC 4.3.1.12). Catalysed by ornithine cyclodeaminase: ocd (LYB30171_01152).
2-Oxoglutarate <=> L-Glutamate. L-Alanine + 2-Oxoglutarate <=> Pyruvate + L-Glutamate (R00258, EC 2.6.1.2). Catalysed by alanine-synthesizing transaminase: alaA (LYB30171_00350).
(S)-1-Pyrroline-5-carboxylate => L-Proline. L-Proline + NAD+ <=> (S)-1-Pyrroline-5-carboxylate + NADH + H+ (R01248, EC 1.5.1.2). Catalysed by pyrroline-5-carboxylate reductase: proC.
O-Phospho-L-serine => L-Cysteine. O-Phospho-L-serine + Hydrogen sulfide <=> L-Cysteine + Orthophosphate (R07274, EC 2.5.1.47). Catalysed by cysteine synthase: dcsD, cysK.
L-Phenylalanine => L-Tyrosine. Tetrahydrobiopterin + L-Phenylalanine + Oxygen <=> Dihydrobiopterin + L-Tyrosine + H2O (R01795, EC 1.14.16.1). Catalysed by phenylalanine-4-hydroxylase: phhA (LYB30171_02578).
L-Histidinol => L-Histidine. L-Histidinol + 2 NAD+ + H2O <=> L-Histidine + 2 NADH + 2 H+ (R01158, EC 1.1.1.23). Catalysed by histidinol dehydrogenase: hisD.
L-Leucine <=> 4-Methyl-2-oxopentanoate. L-Leucine + 2-Oxoglutarate <=> 4-Methyl-2-oxopentanoate + L-Glutamate (R01090, EC 2.6.1.42). Catalysed by branched-chain amino acid aminotransferase: ilvE.

## Modules complete in this genome
Shikimate pathway, phosphoenolpyruvate + erythrose-4P => chorismate (M00022)
Tryptophan biosynthesis, chorismate => tryptophan (M00023)
Histidine biosynthesis, PRPP => histidine (M00026)
Ornithine biosynthesis, glutamate => ornithine (M00028)
Cysteine biosynthesis, homocysteine + serine => cysteine (M00338)
Citrate cycle, first carbon oxidation, oxaloacetate => 2-oxoglutarate (M00010)
Glycolysis, core module involving three-carbon compounds (M00002)
PRPP biosynthesis, ribose-5P => PRPP (M00005)
Proline biosynthesis, glutamate => proline (M00015)
Lysine biosynthesis, succinyl-DAP pathway, aspartate => lysine (M00016)
Arginine biosynthesis, glutamate => acetylcitrulline => arginine (M00845)
